One subsystem of 100_or_mb1_mdr_rdr_dp_mb2_lib_bz_fix (JorgeAEP/JorgeEspejel_MasterThesis), a genome-scale metabolic model of an organism or community that the file does not name: 11 reactions and 11 genes.
The model file names no subsystems; reactions are grouped by the subsystem or pathway that their identifiers have in BiGG, VMH, KEGG or MetaCyc, so a group may be only a fragment of its pathway.

- D-Arabinose 5-phosphate + H2O + Phosphoenolpyruvate → 3-Deoxy-D-manno-octulosonate 8-phosphate + Phosphate in the cytosol. 3-deoxy -D-manno-octulosonic -acid 8-phosphate synthase (EC 2.5.1.55), encoded by DNMBOK_02332. Rhea 14053, 14054; KEGG R03254; MetaNetX MNXR141202.
- H2O + 3-Deoxy-D-manno-octulosonate 8-phosphate → 3-Deoxy-D-manno-2-octulosonate + Phosphate in the cytosol. 3-deoxy-manno-octulosonate-8-phosphatase (EC 3.1.3.45), encoded by DNMBOK_03172. Rhea 11500, 11501; MetaNetX MNXR141191.
- CTP + 3-Deoxy-D-manno-2-octulosonate → CMP-3-deoxy-D-manno-octulosonate + Diphosphate in the cytosol. 3-deoxy-manno-octulosonate cytidylyltransferase (EC 2.7.7.38), encoded by DNMBOK_03879. Rhea 23448, 23449; MetaNetX MNXR100932.
- CMP-3-deoxy-D-manno-octulosonate + 2,3,2'3'-Tetrakis(beta-hydroxymyristoyl)-D-glucosaminyl-1,6-beta-D-glucosamine 1,4'-bisphosphate → CMP + H+ + KDO-lipid IV(A) in the cytosol. 3-deoxy-D-manno-octulosonic acid transferase (EC 2.4.99.12), encoded by DNMBOK_01265. Rhea 28066, 28067; KEGG R04658; MetaNetX MNXR101683.
- CMP-3-deoxy-D-manno-octulosonate + KDO-lipid IV(A) → CMP + H+ + KDO(2)-lipid IV(A) in the cytosol. 3-deoxy-D-manno-octulosonic acid transferase (EC 2.4.99.13), encoded by DNMBOK_01265. Rhea 28062, 28063; KEGG R05074, R06285; MetaNetX MNXR101684.
- (R)-3-Hydroxytetradecanoyl-[acyl-carrier protein] + UDP-N-acetyl-D-glucosamine ⇌ Acyl carrier protein + UDP-3-O-(3-hydroxytetradecanoyl)-N-acetylglucosamine in the cytosol. UDP-N-acetylglucosamine acyltransferase (EC 2.3.1.129), encoded by DNMBOK_00653 or DNMBOK_03035. KEGG R04567; MetaNetX MNXR105028.
- H2O + UDP-3-O-(3-hydroxytetradecanoyl)-N-acetylglucosamine → Acetate + UDP-3-O-(3-hydroxytetradecanoyl)-D-glucosamine in the cytosol. UDP-3-O-acetylglucosamine deacetylase (EC 3.5.1.108), no gene assigned. Rhea 25209, 25210; KEGG R04587; MetaNetX MNXR105110.
- (R)-3-Hydroxytetradecanoyl-[acyl-carrier protein] + UDP-3-O-(3-hydroxytetradecanoyl)-D-glucosamine → Acyl carrier protein + H+ + UDP-2,3-bis(3-hydroxytetradecanoyl)glucosamine in the cytosol. UDP-3-O-(3-hydroxymyristoyl)glucosamine acyltransferase (EC 2.3.1.191), encoded by DNMBOK_02219 or DNMBOK_03033. KEGG R04550; MetaNetX MNXR105007.
- 2,3-Bis(3-hydroxytetradecanoyl)-beta-D-glucosaminyl 1-phosphate + UDP-2,3-bis(3-hydroxytetradecanoyl)glucosamine → H+ + Lipid A Disaccharide + UDP in the cytosol. Lipid A disaccaride synthase (EC 2.4.1.182), encoded by DNMBOK_00943. Rhea 22668, 22669; KEGG R04606; MetaNetX MNXR101119.
- ATP + Lipid A Disaccharide → ADP + H+ + 2,3,2'3'-Tetrakis(beta-hydroxymyristoyl)-D-glucosaminyl-1,6-beta-D-glucosamine 1,4'-bisphosphate in the cytosol. Tetraacyldisaccharide 4'kinase (EC 2.7.1.130), encoded by DNMBOK_04875. Rhea 20700, 20701; KEGG R04657; MetaNetX MNXR104762.
- H2O + UDP-2,3-bis(3-hydroxytetradecanoyl)glucosamine → 2 H+ + 2,3-Bis(3-hydroxytetradecanoyl)-beta-D-glucosaminyl 1-phosphate + UMP in the cytosol. UDP-sugar hydrolase (EC 3.6.1.54), encoded by DNMBOK_00135. Rhea 25213, 25214; KEGG R04549; MetaNetX MNXR105170.

Genes: DNMBOK_03879, DNMBOK_03172, DNMBOK_02332, DNMBOK_00943, DNMBOK_01265, DNMBOK_04875, DNMBOK_02219, DNMBOK_03033, DNMBOK_00653, DNMBOK_03035, DNMBOK_00135

Subsystem: Lipopolysaccharide Biosynthesis / Recycling